Fructose and mannose metabolism in Staphylococcus aureus subsp. aureus N315
Subsystem of 158879.11 (emmamglass/PATHGENN), a genome-scale metabolic model of Staphylococcus aureus subsp. aureus N315. It holds 9 reactions and 16 genes.
The model file names no subsystems; reactions are grouped by the subsystem or pathway that their identifiers have in BiGG, VMH, KEGG or MetaCyc, so a group may be only a fragment of its pathway.
Identifiers like pcay:FRD00_24375 are KEGG genes, often of other species, which seem to stand in for this genome's matching genes.

1. D-Allose-6-Phosphate Aldose-Ketose-Isomerase (rxn08113_c), EC 5.3.1.-
   D-Allose 6-phosphate <=> Allulose 6-phosphate  (cytosol)
   Genes: pcay:FRD00_24375 or tmt:Tmath_0186

2. D-Mannitol-1-Phosphate:Nad+ 5-Oxidoreductase (rxn15354_c), EC 1.1.1.140
   D-mannitol-1-phosphate + NAD <=> NADH + H+ + 6-O-phosphonato-beta-D-fructofuranose  (cytosol)
   Genes: sau:SA1963

3. ATP:D-fructose 6-phosphotransferase (rxn32658_c), EC 2.7.1.1, 2.7.1.4
   D-Fructose + ATP <=> 6-O-phosphonato-beta-D-fructofuranose + ADP + H+  (cytosol)
   Genes: sau:SA1845

4. D-mannose-6-phosphate aldose-ketose-isomerase (rxn32684_c), EC 5.3.1.8
   D-mannose-6-phosphate <=> 6-O-phosphonato-beta-D-fructofuranose  (cytosol)
   Genes: sau:SA1945 or sau:SA2435

5. D-Glucitol:NAD+ 2-oxidoreductase (rxn00634_c), EC 1.1.1.124, 1.1.1.138, 1.1.1.14
   Sorbitol + NAD <=> NADH + H+ + D-Fructose  (cytosol)
   Genes: sau:SA0239 or sau:SA0240

6. Protein-N(pai)-phosphohistidine:sugar N(pai)-phosphotransferase (rxn06348_c), EC 2.7.1.69
   D-Fructose + Protein N-pros-phosphohistidine <=> D-fructose-1-phosphate + Protein histidine  (cytosol)
   Genes: sau:SA0655 or sau:SA2434

7. Fructose-1-Phosphate Kinase (rxn30019_c), EC 2.7.1.56
   ATP + D-fructose-1-phosphate <=> D-fructose-1,6-bisphosphate + ADP + H+  (cytosol)
   Genes: sau:SA0654

8. D-Fructose 1-phosphate D-glyceraldehyde-3-phosphate-lyase (rxn38459_c), EC 4.1.2.13
   D-fructose-1-phosphate <=> Glycerone-phosphate + D-Glyceraldehyde  (cytosol)
   Genes: sau:SA1927 or sau:SA2399

9. Protein-N(pai)-phosphohistidine:sugar N(pai)-phosphotransferase (rxn06224_c), EC 2.7.1.69
   D-Mannitol + Protein N-pros-phosphohistidine <=> 1-O-phosphonato-D-mannitol + Protein histidine  (cytosol)
   Genes: sau:SA1960 or sau:SA1962 or dat:HRM2_08670

Genes: pcay:FRD00_24375, tmt:Tmath_0186, sau:SA1845, sau:SA1963, sau:SA0239, sau:SA0240, sau:SA0655, sau:SA2434, sau:SA1945, sau:SA2435, sau:SA0654, sau:SA1960, sau:SA1962, dat:HRM2_08670, sau:SA1927, sau:SA2399